One subsystem of Generated by homology with MetaCyc database (JunGeng/Microbiota-D3), a genome-scale metabolic model of Bacteroides xylanisolvens: 3 reactions and 6 genes.

1. glucokinase;alpha-D-glucopyranose 6-kinase;ATP:D-glucose 6-phosphotransferase;hexokinase, EC 2.7.1.1, 2.7.1.2
   ATP + D-Glucose → ADP + D-glucose-6-phosphate + H+  (system)
   Genes: INE92_RS20545 or WP_008026640.1 or WP_141408776.1 or WP_141409035.1
   Rhea 17825; KEGG R01786, R00299

2. phosphohexose isomerase;phosphoglucose isomerase;glucose-6-phosphate isomerase;Glucose-6-phosphate isomerase;glucose 6-phosphate isomerase, EC 5.3.1.9
   D-glucose-6-phosphate ⇌ beta-D-fructofuranose 6-phosphate  (system)
   Genes: WP_004299377.1
   Rhea 11819; KEGG R00771

3. glutamine:fructose-6-phosphate amidotransferase;D-glucosamine-6-phosphate synthase;glutaminemdashfructose-6-phosphate transaminase;glucosamine:fructose-6-phosphate aminotransferase;L-glutaminemdashD-fructose-6-phosphate aminotransferase;glucosamine-fructose-6-phosphate aminotransferase, EC 2.6.1.16
   beta-D-fructofuranose 6-phosphate + L-glutamine ⇌ D-Glucosamine phosphate + L-glutamate  (system)
   Genes: WP_141409356.1
   Rhea 13237; KEGG R00768

Subsystem: UDP-N-acetyl-D-glucosamine biosynthesis II